A KEGG organism pathway
Organism: Bordetella bronchiseptica 253 (Prokaryotes > Bacteria > Betaproteobacteria > Bordetella)
Genes are placed on KEGG's reference pathway by orthology. The organism may not use every step.

Reactions
3-Oxo-OPC8-CoA => OPC6-CoA. OPC6-CoA + Acetyl-CoA <=> CoA + 3-Oxo-OPC8-CoA (R07891, EC 2.3.1.16). Catalysed by acetyl-CoA acyltransferase: BN112_1724, BN112_3656, BN112_2364.
3-Oxo-OPC6-CoA => OPC4-CoA. OPC4-CoA + Acetyl-CoA <=> CoA + 3-Oxo-OPC6-CoA (R07895, EC 2.3.1.16). Catalysed by acetyl-CoA acyltransferase: BN112_1724, BN112_3656, BN112_2364.
3-Oxo-OPC4-CoA => (+)-7-Isojasmonic acid CoA. (+)-7-Isojasmonic acid CoA + Acetyl-CoA <=> CoA + 3-Oxo-OPC4-CoA (R07899, EC 2.3.1.16). Catalysed by acetyl-CoA acyltransferase: BN112_1724, BN112_3656, BN112_2364.

The pathway described above: alpha-Linolenic acid metabolism - Bordetella bronchiseptica 253
KEGG pathway bbh00592
Class: Metabolism > Lipid metabolism
